Geraniol degradation in Lactiplantibacillus plantarum
Subsystem of Lactobacillus plantarum strain TMW 1.1623 (Tjmoutinho/Lactobacillus), a genome-scale metabolic model of Lactiplantibacillus plantarum. It holds 3 reactions and 1 gene.
The model file names no subsystems; reactions are grouped by the subsystem or pathway that their identifiers have in BiGG, VMH, KEGG or MetaCyc, so a group may be only a fragment of its pathway.

1. rxn07875 (rxn07875_c), EC 1.2.1.-, 1.2.1.86
   H2O + NAD + Geranial <-> NADH + 2 H+ + Geranic acid  (cytosol)
   Genes: 1590_._472_._peg_._2180

2. rxn07876 (rxn07876_c), EC 1.2.1.-
   H2O + NAD + (R)-(+)-Citronellal <-> NADH + 2 H+ + Citronellate  (cytosol)
   Genes: 1590_._472_._peg_._2180

3. rxn07885 (rxn07885_c), EC 1.2.1.-
   H2O + NAD + (S)-(-)-Citronellal <-> NADH + 2 H+ + Citronellate  (cytosol)
   Genes: 1590_._472_._peg_._2180